Carbapenem biosynthesis - Lactococcus lactis subsp. lactis KF147
KEGG pathway llk00332
Organism: Lactococcus lactis subsp. lactis KF147 (Prokaryotes > Bacteria > Bacilli > Lactococcus)
Projected from a reference pathway through KEGG orthologs, so not all of it need apply to this organism.
Class: Metabolism > Biosynthesis of other secondary metabolites

Reactions
* L-Glutamate => L-Glutamyl 5-phosphate. ATP + L-Glutamate <=> ADP + L-Glutamyl 5-phosphate (R00239, EC 2.7.2.11). Catalysed by glutamate 5-kinase: proB (LLKF_1761).
* L-Glutamyl 5-phosphate => L-Glutamate 5-semialdehyde. L-Glutamate 5-semialdehyde + Orthophosphate + NADP+ <=> L-Glutamyl 5-phosphate + NADPH + H+ (R03313, EC 1.2.1.41). Catalysed by glutamate-5-semialdehyde dehydrogenase: proA (LLKF_1760).
